One subsystem of Lactobacillus plantarum strain RI-507 (Tjmoutinho/Lactobacillus), a genome-scale metabolic model of Lactiplantibacillus plantarum: 14 reactions and 23 genes.
The model file names no subsystems; reactions are grouped by the subsystem or pathway that their identifiers have in BiGG, VMH, KEGG or MetaCyc, so a group may be only a fragment of its pathway.

1. Succinate-semialdehyde:NADP+ oxidoreductase, EC 1.2.1.16, 1.2.1.79
   H2O + NADP + 4-Oxobutanoate -> NADPH + Succinate + 2 H+  (cytosol)
   Genes: 1590_._372_._peg_._1205

2. N-Acetyl-L-aspartate amidohydrolase, EC 3.5.1.15
   H2O + N-Acetyl-L-aspartate <-> Acetate + L-Aspartate  (cytosol)
   Genes: 1590_._372_._peg_._2825

3. L-aspartate:L-glutamine amido-ligase (AMP-forming), EC 6.3.5.4
   H2O + ATP + L-Aspartate + L-Glutamine -> PPi + AMP + L-Glutamate + 2 H+ + L-Asparagine  (cytosol)
   Genes: 1590_._372_._peg_._1210 or 1590_._372_._peg_._2 or 1590_._372_._peg_._2732 or 1590_._372_._peg_._757

4. L-Glutamate:ammonia ligase (ADP-forming), EC 6.3.1.2
   ATP + NH3 + L-Glutamate -> ADP + Phosphate + L-Glutamine + H+  (cytosol)
   Genes: 1590_._372_._peg_._2793

5. L-Glutamate:NADP+ oxidoreductase (deaminating), EC 1.4.1.3, 1.4.1.4
   H2O + NADP + L-Glutamate <-> NADPH + NH3 + 2-Oxoglutarate + H+  (cytosol)
   Genes: 1590_._372_._peg_._3053

6. L-Aspartate:2-oxoglutarate aminotransferase, EC 2.6.1.1
   2-Oxoglutarate + L-Aspartate <-> L-Glutamate + Oxaloacetate  (cytosol)
   Genes: 1590_._372_._peg_._1070 or 1590_._372_._peg_._1072 or 1590_._372_._peg_._2199 or 1590_._372_._peg_._2200 or 1590_._372_._peg_._2365 or 1590_._372_._peg_._2630 or 1590_._372_._peg_._3568

7. L-glutamate 1-carboxy-lyase (4-aminobutanoate-forming), EC 4.1.1.15
   L-Glutamate + H+ -> CO2 + GABA  (cytosol)
   Genes: 1590_._372_._peg_._1955

8. L-Asparagine amidohydrolase, EC 3.5.1.1, 3.5.1.38
   H2O + L-Asparagine -> NH3 + L-Aspartate  (cytosol)
   Genes: 1590_._372_._peg_._2155 or 1590_._372_._peg_._503

9. L-Aspartate:ammonia ligase (AMP-forming), EC 6.3.1.1, 6.3.5.4
   ATP + NH3 + L-Aspartate -> PPi + AMP + 2 H+ + L-Asparagine  (cytosol)
   Genes: 1590_._372_._peg_._2705

10. L-Citrulline:L-aspartate ligase (AMP-forming), EC 6.3.4.5
   ATP + L-Aspartate + Citrulline <-> PPi + AMP + 2 H+ + L-Argininosuccinate  (cytosol)
   Genes: 1590_._372_._peg_._1167

11. 2-(Nomega-L-arginino)succinate arginine-lyase (fumarate-forming), EC 4.3.2.1
   L-Argininosuccinate <-> L-Arginine + Fumarate  (cytosol)
   Genes: 1590_._372_._peg_._1166

12. L-Aspartate ammonia-lyase, EC 3.5.1.38, 4.3.1.1
   L-Aspartate <-> NH3 + Fumarate  (cytosol)
   Genes: 1590_._372_._peg_._1915

13. Succinate-semialdehyde:NAD+ oxidoreductase, EC 1.2.1.16, 1.2.1.24
   H2O + NAD + 4-Oxobutanoate -> NADH + Succinate + 2 H+  (cytosol)
   Genes: 1590_._372_._peg_._1205

14. Carbon-dioxide:ammonia ligase (ADP-forming,carbamate-phosphorylating), EC 6.3.4.16, 6.3.4.16-
   H2O + 2 ATP + CO2 + NH3 <-> 2 ADP + Phosphate + 3 H+ + Carbamoylphosphate  (cytosol)
   Genes: 1590_._372_._peg_._730

Subsystem: Alanine, aspartate and glutamate metabolism